A KEGG organism pathway
Organism: Lysinibacillus agricola (Prokaryotes > Bacteria > Bacilli > Lysinibacillus) (part 2 of 7)
Projected from a reference pathway through KEGG orthologs, so not all of it need apply to this organism.

[Reaction sequence 9]
7. 5-O-(1-Carboxyvinyl)-3-phosphoshikimate <=> Chorismate. 5-O-(1-Carboxyvinyl)-3-phosphoshikimate <=> Chorismate + Orthophosphate (R01714, EC 4.2.3.5). Catalysed by chorismate synthase: aroC (FJQ98_08455).

[Reaction sequence 10]
1. D-Fructose 6-phosphate <=> D-Glucosamine 6-phosphate. L-Glutamine + D-Fructose 6-phosphate <=> L-Glutamate + D-Glucosamine 6-phosphate (R00768, EC 2.6.1.16). Catalysed by glutamine---fructose-6-phosphate transaminase (isomerizing): glmS (FJQ98_25290).
2. D-Glucosamine 6-phosphate <=> alpha-D-Glucosamine 1-phosphate. alpha-D-Glucosamine 1-phosphate <=> D-Glucosamine 6-phosphate (R02060, EC 5.4.2.10). Catalysed by phosphoglucosamine mutase: FJQ98_25310.
3. alpha-D-Glucosamine 1-phosphate <=> N-Acetyl-alpha-D-glucosamine 1-phosphate. Acetyl-CoA + alpha-D-Glucosamine 1-phosphate <=> CoA + N-Acetyl-alpha-D-glucosamine 1-phosphate (R05332, EC 2.3.1.157). Catalysed by bifunctional UDP-N-acetylglucosamine pyrophosphorylase / glucosamine-1-phosphate N-acetyltransferase: glmU (FJQ98_00365).
4. N-Acetyl-alpha-D-glucosamine 1-phosphate <=> UDP-N-acetyl-alpha-D-glucosamine. UTP + N-Acetyl-alpha-D-glucosamine 1-phosphate <=> Diphosphate + UDP-N-acetyl-alpha-D-glucosamine (R00416, EC 2.7.7.23). Catalysed by bifunctional UDP-N-acetylglucosamine pyrophosphorylase / glucosamine-1-phosphate N-acetyltransferase: glmU.
5. UDP-N-acetyl-alpha-D-glucosamine <=> UDP-N-acetyl-3-(1-carboxyvinyl)-D-glucosamine. Phosphoenolpyruvate + UDP-N-acetyl-alpha-D-glucosamine <=> UDP-N-acetyl-3-(1-carboxyvinyl)-D-glucosamine + Orthophosphate (R00660, EC 2.5.1.7). Catalysed by UDP-N-acetylglucosamine 1-carboxyvinyltransferase: FJQ98_03495, murA (FJQ98_03650).
6. UDP-N-acetyl-3-(1-carboxyvinyl)-D-glucosamine <=> UDP-N-acetylmuramate. UDP-N-acetylmuramate + NAD+ <=> UDP-N-acetyl-3-(1-carboxyvinyl)-D-glucosamine + NADH + H+ (R03191, EC 1.3.1.98). Catalysed by UDP-N-acetylmuramate dehydrogenase: murB (FJQ98_23930). Alternatively: UDP-N-acetylmuramate + NADP+ <=> UDP-N-acetyl-3-(1-carboxyvinyl)-D-glucosamine + NADPH + H+ (R03192, EC 1.3.1.98). Catalysed by UDP-N-acetylmuramate dehydrogenase: murB.

[Reaction sequence 11]
1. Chorismate <=> Anthranilate. Chorismate + Ammonia <=> Anthranilate + Pyruvate + H2O (R00985, EC 4.1.3.27). Catalysed by anthranilate synthase component I: trpE (FJQ98_18805), FJQ98_20185; anthranilate synthase component II: FJQ98_18800. Alternatively: Chorismate + L-Glutamine <=> Anthranilate + Pyruvate + L-Glutamate (R00986, EC 4.1.3.27). Catalysed by anthranilate synthase component I: trpE, FJQ98_20185; anthranilate synthase component II: FJQ98_18800.
2. Anthranilate <=> N-(5-Phospho-D-ribosyl)anthranilate. N-(5-Phospho-D-ribosyl)anthranilate + Diphosphate <=> Anthranilate + 5-Phospho-alpha-D-ribose 1-diphosphate (R01073, EC 2.4.2.18). Catalysed by anthranilate phosphoribosyltransferase: trpD (FJQ98_20180).
3. N-(5-Phospho-D-ribosyl)anthranilate <=> 1-(2-Carboxyphenylamino)-1-deoxy-D-ribulose 5-phosphate (R03509, EC 5.3.1.24). Catalysed by phosphoribosylanthranilate isomerase: FJQ98_20170.
4. 1-(2-Carboxyphenylamino)-1-deoxy-D-ribulose 5-phosphate <=> Indoleglycerol phosphate. 1-(2-Carboxyphenylamino)-1-deoxy-D-ribulose 5-phosphate <=> Indoleglycerol phosphate + CO2 + H2O (R03508, EC 4.1.1.48). Catalysed by indole-3-glycerol phosphate synthase: trpC (FJQ98_20175).
5. Indoleglycerol phosphate <=> L-Tryptophan. L-Serine + Indoleglycerol phosphate <=> L-Tryptophan + D-Glyceraldehyde 3-phosphate + H2O (R02722, EC 4.2.1.20). Catalysed by tryptophan synthase alpha chain: FJQ98_20160; tryptophan synthase beta chain: trpB (FJQ98_03140), trpB (FJQ98_20165).

[Reaction sequence 12]
1. L-Glutamate <=> N-Acetyl-L-glutamate. Acetyl-CoA + L-Glutamate <=> CoA + N-Acetyl-L-glutamate (R00259, EC 2.3.1.1). Catalysed by glutamate N-acetyltransferase / amino-acid N-acetyltransferase: argJ (FJQ98_21875).
2. N-Acetyl-L-glutamate <=> N-Acetyl-L-glutamate 5-phosphate. ATP + N-Acetyl-L-glutamate <=> ADP + N-Acetyl-L-glutamate 5-phosphate (R02649, EC 2.7.2.8). Catalysed by acetylglutamate kinase: argB (FJQ98_21870).
3. N-Acetyl-L-glutamate 5-phosphate <=> N-Acetyl-L-glutamate 5-semialdehyde. N-Acetyl-L-glutamate 5-semialdehyde + Orthophosphate + NADP+ <=> N-Acetyl-L-glutamate 5-phosphate + NADPH + H+ (R03443, EC 1.2.1.38). Catalysed by N-acetyl-gamma-glutamyl-phosphate reductase: FJQ98_21880.
4. N-Acetyl-L-glutamate 5-semialdehyde <=> N-Acetylornithine. N-Acetylornithine + 2-Oxoglutarate <=> N-Acetyl-L-glutamate 5-semialdehyde + L-Glutamate (R02283, EC 2.6.1.11). Catalysed by acetylornithine/N-succinyldiaminopimelate aminotransferase: FJQ98_21865.
5. N-Acetylornithine <=> L-Ornithine. N-Acetylornithine + H2O <=> Acetate + L-Ornithine (R00669, EC 3.5.1.16). Catalysed by acetylornithine deacetylase: FJQ98_17620. Alternatively: N-Acetylornithine + L-Glutamate <=> L-Ornithine + N-Acetyl-L-glutamate (R02282, EC 2.3.1.35). Catalysed by glutamate N-acetyltransferase / amino-acid N-acetyltransferase: argJ.

[Reaction sequence 13]
1. Uracil <=> 5,6-Dihydrouracil. 5,6-Dihydrouracil + NAD+ <=> Uracil + NADH + H+ (R00977, EC 1.3.1.1). Catalysed by dihydropyrimidine dehydrogenase (NAD+) subunit PreT: FJQ98_08715; dihydropyrimidine dehydrogenase (NAD+) subunit PreA: preA (FJQ98_08720).
2. 5,6-Dihydrouracil <=> 3-Ureidopropionate. 5,6-Dihydrouracil + H2O <=> 3-Ureidopropionate (R02269, EC 3.5.2.2). Catalysed by dihydropyrimidinase: hydA (FJQ98_08710).
3. 3-Ureidopropionate <=> beta-Alanine. 3-Ureidopropionate + H2O <=> beta-Alanine + CO2 + Ammonia (R00905, EC 3.5.1.6). Catalysed by beta-ureidopropionase / N-carbamoyl-L-amino-acid hydrolase: FJQ98_08705.
4. New starting compound: Thymine <=> (R)-5,6-Dihydrothymine. (R)-5,6-Dihydrothymine + NAD+ <=> Thymine + NADH + H+ (R11026, EC 1.3.1.1). Catalysed by dihydropyrimidine dehydrogenase (NAD+) subunit PreT: FJQ98_08715; dihydropyrimidine dehydrogenase (NAD+) subunit PreA: preA.
5. (R)-5,6-Dihydrothymine <=> (R)-3-Ureidoisobutyrate. (R)-5,6-Dihydrothymine + H2O <=> (R)-3-Ureidoisobutyrate (R03055, EC 3.5.2.2). Catalysed by dihydropyrimidinase: hydA.
6. (R)-3-Ureidoisobutyrate <=> (R)-3-Amino-2-methylpropanoate. (R)-3-Ureidoisobutyrate + H2O <=> (R)-3-Amino-2-methylpropanoate + CO2 + Ammonia (R04666, EC 3.5.1.6). Catalysed by beta-ureidopropionase / N-carbamoyl-L-amino-acid hydrolase: FJQ98_08705.

[Reaction sequence 14]
1. Acetyl-CoA + Oxaloacetate <=> Citrate. Reaction R00351 (mmgD, citZ), as in step 1 of reaction sequence 2.
2. Citrate <=> cis-Aconitate. Reaction R01325 (acnA), as in step 2 of reaction sequence 2.
3. cis-Aconitate <=> Isocitrate. Reaction R01900 (acnA), as in step 2 of reaction sequence 2.
4. Isocitrate <=> Glyoxylate. Isocitrate <=> Succinate + Glyoxylate (R00479, EC 4.1.3.1). Catalysed by isocitrate/methylisocitrate lyase: aceA.
5. Acetyl-CoA + Glyoxylate <=> (S)-Malate. (S)-Malate + CoA <=> Acetyl-CoA + H2O + Glyoxylate (R00472, EC 2.3.3.9). Catalysed by malate synthase: aceB (FJQ98_00655).
6. (S)-Malate <=> Oxaloacetate. Reaction R00342 (mdh), as in step 10 of reaction sequence 2.

[Reaction sequence 15]
1. UDP <=> dUDP. Reaction R02018 (FJQ98_11555, FJQ98_15820, FJQ98_18195, FJQ98_11560, FJQ98_15825), as in step 7 of reaction sequence 6.
2. dUDP <=> dUTP. Reaction R02331 (ndk), as in step 8 of reaction sequence 6.
3. dUTP <=> dUMP. dUTP + H2O <=> dUMP + Diphosphate (R02100, EC 3.6.1.23). Catalysed by dUTP diphosphatase: FJQ98_15815.
4. dUMP <=> dTMP. dUMP + 5,10-Methylenetetrahydrofolate <=> Dihydrofolate + dTMP (R02101, EC 2.1.1.45). Catalysed by thymidylate synthase: FJQ98_12330, FJQ98_15800.
5. dTMP <=> dTDP. ATP + dTMP <=> ADP + dTDP (R02094, EC 2.7.4.9). Catalysed by dTMP kinase: FJQ98_00255.
6. dTDP <=> dTTP. ATP + dTDP <=> ADP + dTTP (R02093, EC 2.7.4.6). Catalysed by nucleoside-diphosphate kinase: ndk.

[Reaction sequence 16]
1. IMP <=> Xanthosine 5'-phosphate. IMP + NAD+ + H2O <=> Xanthosine 5'-phosphate + NADH + H+ (R01130, EC 1.1.1.205). Catalysed by IMP dehydrogenase: guaB (FJQ98_00085).
2. Xanthosine 5'-phosphate <=> GMP. ATP + Xanthosine 5'-phosphate + Ammonia <=> AMP + Diphosphate + GMP (R01230, EC 6.3.5.2). Catalysed by GMP synthase (glutamine-hydrolysing): guaA (FJQ98_23255). Alternatively: ATP + Xanthosine 5'-phosphate + L-Glutamine + H2O <=> AMP + Diphosphate + GMP + L-Glutamate (R01231, EC 6.3.5.2). Catalysed by GMP synthase (glutamine-hydrolysing): guaA.
3. GMP <=> GDP. ATP + GMP <=> ADP + GDP (R00332, EC 2.7.4.8). Catalysed by guanylate kinase: gmk (FJQ98_05800).
4. GDP <=> GTP. ATP + GDP <=> ADP + GTP (R00330, EC 2.7.4.6). Catalysed by nucleoside-diphosphate kinase: ndk.

[Reaction sequence 17]
1. UMP <=> UDP. ATP + UMP <=> ADP + UDP (R00158, EC 2.7.4.22). Catalysed by uridylate kinase: FJQ98_06270.
2. UDP <=> UTP. ATP + UDP <=> ADP + UTP (R00156, EC 2.7.4.6). Catalysed by nucleoside-diphosphate kinase: ndk.
3. UTP <=> CTP. ATP + UTP + Ammonia <=> ADP + Orthophosphate + CTP (R00571, EC 6.3.4.2). Catalysed by CTP synthase: FJQ98_03470. Alternatively: ATP + UTP + L-Glutamine + H2O <=> ADP + Orthophosphate + CTP + L-Glutamate (R00573, EC 6.3.4.2). Catalysed by CTP synthase: FJQ98_03470.
4. CTP <=> CDP. ATP + CDP <=> ADP + CTP (R00570, EC 2.7.4.6). Catalysed by nucleoside-diphosphate kinase: ndk.

[Reaction sequence 18]
1. L-Aspartate <=> Iminoaspartate. L-Aspartate + Oxygen <=> Iminoaspartate + Hydrogen peroxide (R00481, EC 1.4.3.16). Catalysed by L-aspartate oxidase: nadB (FJQ98_22435).
2. Iminoaspartate <=> Quinolinate. Quinolinate + 2 H2O + Orthophosphate <=> Iminoaspartate + Glycerone phosphate (R04292, EC 2.5.1.72). Catalysed by quinolinate synthase: nadA (FJQ98_22445).
3. Quinolinate <=> Nicotinate D-ribonucleotide. Nicotinate D-ribonucleotide + Diphosphate + CO2 <=> Quinolinate + 5-Phospho-alpha-D-ribose 1-diphosphate (R03348, EC 2.4.2.19). Catalysed by nicotinate-nucleotide pyrophosphorylase (carboxylating): nadC (FJQ98_22440).
4. Nicotinate D-ribonucleotide <=> Deamino-NAD+. ATP + Nicotinate D-ribonucleotide <=> Diphosphate + Deamino-NAD+ (R03005, EC 2.7.7.18). Catalysed by nicotinate-nucleotide adenylyltransferase: nadD (FJQ98_01135), FJQ98_19805.
5. Deamino-NAD+ <=> NAD+. ATP + Deamino-NAD+ + Ammonia <=> AMP + Diphosphate + NAD+ (R00189, EC 6.3.1.5). Catalysed by NAD+ synthase: nadE (FJQ98_23305).

[Reaction sequence 19]
1. D-Fructose 6-phosphate + D-Glyceraldehyde 3-phosphate <=> D-Erythrose 4-phosphate + D-Xylulose 5-phosphate (R01067, EC 2.2.1.1). Catalysed by transketolase: tkt (FJQ98_06950).
2. D-Erythrose 4-phosphate + D-Fructose 6-phosphate <=> Sedoheptulose 7-phosphate + D-Glyceraldehyde 3-phosphate. Sedoheptulose 7-phosphate + D-Glyceraldehyde 3-phosphate <=> D-Erythrose 4-phosphate + D-Fructose 6-phosphate (R08575, EC 2.2.1.2). Catalysed by transaldolase: fsa (FJQ98_03490).
3. Sedoheptulose 7-phosphate + D-Glyceraldehyde 3-phosphate <=> D-Ribose 5-phosphate + D-Xylulose 5-phosphate (R01641, EC 2.2.1.1). Catalysed by transketolase: tkt.
4. D-Xylulose 5-phosphate <=> D-Ribulose 5-phosphate. D-Ribulose 5-phosphate <=> D-Xylulose 5-phosphate (R01529, EC 5.1.3.1). Catalysed by ribulose-phosphate 3-epimerase: FJQ98_05855.
5. D-Ribulose 5-phosphate <=> D-Ribose 5-phosphate. D-Ribose 5-phosphate <=> D-Ribulose 5-phosphate (R01056, EC 5.3.1.6). Catalysed by ribose 5-phosphate isomerase B: rpiB (FJQ98_03570).

[Reaction sequence 20]
1. Pantothenate <=> D-4'-Phosphopantothenate. ATP + Pantothenate <=> ADP + D-4'-Phosphopantothenate (R03018, EC 2.7.1.33). Catalysed by type III pantothenate kinase: FJQ98_00490; type II pantothenate kinase: coaW (FJQ98_09435).
2. D-4'-Phosphopantothenate <=> (R)-4'-Phosphopantothenoyl-L-cysteine. CTP + D-4'-Phosphopantothenate + L-Cysteine <=> CMP + Diphosphate + (R)-4'-Phosphopantothenoyl-L-cysteine (R04231, EC 6.3.2.5). Catalysed by phosphopantothenoylcysteine decarboxylase / phosphopantothenate---cysteine ligase: coaBC (FJQ98_05810).
3. (R)-4'-Phosphopantothenoyl-L-cysteine <=> Pantetheine 4'-phosphate. (R)-4'-Phosphopantothenoyl-L-cysteine <=> Pantetheine 4'-phosphate + CO2 (R03269, EC 4.1.1.36). Catalysed by phosphopantothenoylcysteine decarboxylase / phosphopantothenate---cysteine ligase: coaBC.
4. Pantetheine 4'-phosphate <=> Dephospho-CoA. ATP + Pantetheine 4'-phosphate <=> Diphosphate + Dephospho-CoA (R03035, EC 2.7.7.3). Catalysed by pantetheine-phosphate adenylyltransferase: coaD (FJQ98_05455).
5. Dephospho-CoA <=> CoA. ATP + Dephospho-CoA <=> ADP + CoA (R00130, EC 2.7.1.24). Catalysed by dephospho-CoA kinase: FJQ98_21530.

[Reaction sequence 21]
1. GTP <=> (8S)-3',8-Cyclo-7,8-dihydroguanosine 5'-triphosphate. GTP + S-Adenosyl-L-methionine + Reduced acceptor <=> (8S)-3',8-Cyclo-7,8-dihydroguanosine 5'-triphosphate + 5'-Deoxyadenosine + L-Methionine + Acceptor (R09394, EC 4.1.99.22). Catalysed by GTP 3',8-cyclase: moaA (FJQ98_20960).
2. (8S)-3',8-Cyclo-7,8-dihydroguanosine 5'-triphosphate <=> Precursor Z. (8S)-3',8-Cyclo-7,8-dihydroguanosine 5'-triphosphate + H2O <=> Precursor Z + Diphosphate (R11372, EC 4.6.1.17). Catalysed by cyclic pyranopterin monophosphate synthase: moaC (FJQ98_20955).
3. Precursor Z <=> Molybdopterin. Precursor Z + 2 Thiocarboxy-[sulfur-carrier protein] <=> Molybdopterin + 2 Sulfur-carrier protein (R09395, EC 2.8.1.12). Catalysed by molybdopterin synthase catalytic subunit: FJQ98_20925.
4. Molybdopterin <=> Adenylated molybdopterin. ATP + Molybdopterin <=> Diphosphate + Adenylated molybdopterin (R09726, EC 2.7.7.75). Catalysed by molybdopterin adenylyltransferase: FJQ98_20945.
5. Adenylated molybdopterin <=> Molybdoenzyme molybdenum cofactor. Adenylated molybdopterin + Molybdate <=> Molybdoenzyme molybdenum cofactor + AMP + H2O (R09735, EC 2.10.1.1). Catalysed by molybdopterin molybdotransferase: FJQ98_20935.

[Reaction sequence 22]
1. IMP <=> N6-(1,2-Dicarboxyethyl)-AMP. GTP + IMP + L-Aspartate <=> GDP + Orthophosphate + N6-(1,2-Dicarboxyethyl)-AMP (R01135, EC 6.3.4.4). Catalysed by adenylosuccinate synthase: FJQ98_26345.
2. N6-(1,2-Dicarboxyethyl)-AMP <=> AMP. N6-(1,2-Dicarboxyethyl)-AMP <=> Fumarate + AMP (R01083, EC 4.3.2.2). Catalysed by adenylosuccinate lyase: purB.
3. AMP <=> ADP. ATP + AMP <=> 2 ADP (R00127, EC 2.7.4.3). Catalysed by adenylate kinase: FJQ98_25490.
4. ADP <=> ATP. ATP + NDP <=> ADP + Nucleoside triphosphate (R00331, EC 2.7.4.6). Catalysed by nucleoside-diphosphate kinase: ndk.

[Reaction sequence 23]
1. Tetrahydrofolate <=> 5,10-Methylenetetrahydrofolate. 5,10-Methylenetetrahydrofolate + Glycine + H2O <=> Tetrahydrofolate + L-Serine (R00945, EC 2.1.2.1). Catalysed by glycine hydroxymethyltransferase: FJQ98_03580, FJQ98_23015.
2. 5,10-Methylenetetrahydrofolate <=> 5,10-Methenyltetrahydrofolate. 5,10-Methylenetetrahydrofolate + NADP+ <=> 5,10-Methenyltetrahydrofolate + NADPH (R01220, EC 1.5.1.5). Catalysed by methylenetetrahydrofolate dehydrogenase (NADP+) / methenyltetrahydrofolate cyclohydrolase: folD (FJQ98_18075).
3. 5,10-Methenyltetrahydrofolate <=> 10-Formyltetrahydrofolate. 5,10-Methenyltetrahydrofolate + H2O <=> 10-Formyltetrahydrofolate + H+ (R01655, EC 3.5.4.9). Catalysed by methylenetetrahydrofolate dehydrogenase (NADP+) / methenyltetrahydrofolate cyclohydrolase: folD.
4. 10-Formyltetrahydrofolate <=> Tetrahydrofolate. Tetrahydrofolate + Formate + ATP <=> ADP + Orthophosphate + 10-Formyltetrahydrofolate (R00943, EC 6.3.4.3). Catalysed by formate--tetrahydrofolate ligase: FJQ98_09570.

[Reaction sequence 24 (genes listed for only part of it)]
1. L-Histidine <=> Urocanate. L-Histidine <=> Urocanate + Ammonia (R01168, EC 4.3.1.3). Catalysed by histidine ammonia-lyase: hutH (FJQ98_01100), hutH (FJQ98_19530).
2. Urocanate <=> 4-Imidazolone-5-propanoate. 4-Imidazolone-5-propanoate <=> Urocanate + H2O (R02914, EC 4.2.1.49). Catalysed by urocanate hydratase: FJQ98_01110, FJQ98_19565.
3. 4-Imidazolone-5-propanoate <=> N-Formimino-L-glutamate. 4-Imidazolone-5-propanoate + H2O <=> N-Formimino-L-glutamate (R02288, EC 3.5.2.7). Catalysed by imidazolonepropionase: FJQ98_01115, FJQ98_19555.
4. N-Formimino-L-glutamate <=> N-Formyl-L-glutamate. Reaction R02286. No gene is listed for this step.
5. N-Formyl-L-glutamate <=> L-Glutamate. Reaction R00525. No gene is listed for this step.
  Alternative to steps 4-5: N-Formimino-L-glutamate <=> L-Glutamate. N-Formimino-L-glutamate + H2O <=> L-Glutamate + Formamide (R02285, EC 3.5.3.8). Catalysed by formiminoglutamase: hutG (FJQ98_14890).

[Reaction sequence 25]
1. Glycine + Lipoylprotein <=> [Protein]-S8-aminomethyldihydrolipoyllysine + CO2 (R03425, EC 1.4.4.2). Catalysed by glycine cleavage system P protein (glycine dehydrogenase) subunit 1: gcvPA (FJQ98_18700); glycine cleavage system P protein (glycine dehydrogenase) subunit 2: gcvPB (FJQ98_18695).
2. [Protein]-S8-aminomethyldihydrolipoyllysine + Tetrahydrofolate <=> Dihydrolipoylprotein + 5,10-Methylenetetrahydrofolate + Ammonia (R04125, EC 2.1.2.10). Catalysed by glycine cleavage system T protein (aminomethyltransferase): gcvT (FJQ98_18705).
3. Dihydrolipoylprotein <=> Lipoylprotein. Dihydrolipoylprotein + NAD+ <=> Lipoylprotein + NADH + H+ (R03815, EC 1.8.1.4). Catalysed by dihydrolipoyl dehydrogenase: lpdA.
4. From the substrate of step 2: Glycine + Tetrahydrofolate <=> Ammonia + 5,10-Methylenetetrahydrofolate. Glycine + Tetrahydrofolate + NAD+ <=> 5,10-Methylenetetrahydrofolate + Ammonia + CO2 + NADH + H+ (R01221, EC 1.4.1.27). Catalysed by glycine cleavage system P protein (glycine dehydrogenase) subunit 1: gcvPA; glycine cleavage system P protein (glycine dehydrogenase) subunit 2: gcvPB; dihydrolipoyl dehydrogenase: lpdA; glycine cleavage system T protein (aminomethyltransferase): gcvT.

[Reaction sequence 26]
1. 3-Methyl-2-oxobutanoic acid + Acetyl-CoA <=> alpha-Isopropylmalate. alpha-Isopropylmalate + CoA <=> Acetyl-CoA + 3-Methyl-2-oxobutanoic acid + H2O (R01213, EC 2.3.3.13). Catalysed by 2-isopropylmalate synthase: FJQ98_17040, FJQ98_24370.
2. alpha-Isopropylmalate => (2R,3S)-3-Isopropylmalate. alpha-Isopropylmalate <=> 2-Isopropylmaleate + H2O (R03968, EC 4.2.1.33). Catalysed by 3-isopropylmalate/(R)-2-methylmalate dehydratase large subunit: leuC (FJQ98_17030); 3-isopropylmalate/(R)-2-methylmalate dehydratase small subunit: leuD (FJQ98_17025). Then: (2R,3S)-3-Isopropylmalate <=> 2-Isopropylmaleate + H2O (R04001, EC 4.2.1.33). Catalysed by 3-isopropylmalate/(R)-2-methylmalate dehydratase large subunit: leuC; 3-isopropylmalate/(R)-2-methylmalate dehydratase small subunit: leuD.
3. (2R,3S)-3-Isopropylmalate <=> 4-Methyl-2-oxopentanoate. (2R,3S)-3-Isopropylmalate + NAD+ <=> (2S)-2-Isopropyl-3-oxosuccinate + NADH + H+ (R04426, EC 1.1.1.85). Catalysed by 3-isopropylmalate dehydrogenase: leuB (FJQ98_17035). Then: 4-Methyl-2-oxopentanoate + CO2 <=> (2S)-2-Isopropyl-3-oxosuccinate (R01652). Non-enzymatic.

[Reaction sequence 27 (genes listed for only part of it)]
1. Acetyl-CoA <=> Malonyl-CoA. ATP + Acetyl-CoA + HCO3- <=> ADP + Orthophosphate + Malonyl-CoA (R00742, EC 6.4.1.2). Catalysed by acetyl-CoA carboxylase, biotin carboxylase subunit: FJQ98_02655, accC (FJQ98_18110); acetyl-CoA carboxylase carboxyl transferase subunit alpha: FJQ98_13665, FJQ98_21620; acetyl-CoA carboxylase carboxyl transferase subunit beta: FJQ98_13660, FJQ98_21625; acetyl-CoA carboxylase biotin carboxyl carrier protein: FJQ98_02665, accB (FJQ98_18115).
2. Malonyl-CoA <=> Malonyl-[acyl-carrier protein]. Malonyl-CoA + Acyl-carrier protein <=> CoA + Malonyl-[acyl-carrier protein] (R01626, EC 2.3.1.39). Catalysed by [acyl-carrier-protein] S-malonyltransferase: fabD (FJQ98_05945).
3. From the substrate of step 1: Acetyl-CoA <=> Acetyl-[acyl-carrier protein]. Reaction R01624. No gene is listed for this step.
4. Acetyl-[acyl-carrier protein] + Malonyl-[acyl-carrier protein] <=> Acetoacetyl-[acp]. Reaction R04355 (fabF), as in step 1 of reaction sequence 1.
  Alternative to steps 3-4: Acetyl-CoA + Malonyl-[acyl-carrier protein] <=> Acetoacetyl-[acp]. Acetyl-CoA + Malonyl-[acyl-carrier protein] <=> Acetoacetyl-[acp] + CoA + CO2 (R10707, EC 2.3.1.180). Catalysed by 3-oxoacyl-[acyl-carrier-protein] synthase III: FJQ98_04435.

[Reaction sequence 28]
1. 5-(2-Hydroxyethyl)-4-methylthiazole <=> 4-Methyl-5-(2-phosphooxyethyl)thiazole. ATP + 5-(2-Hydroxyethyl)-4-methylthiazole <=> ADP + 4-Methyl-5-(2-phosphooxyethyl)thiazole (R04448, EC 2.7.1.50). Catalysed by hydroxyethylthiazole kinase: thiM (FJQ98_21730).
2. New starting compound: 4-Amino-5-hydroxymethyl-2-methylpyrimidine <=> 4-Amino-2-methyl-5-(phosphooxymethyl)pyrimidine. ATP + 4-Amino-5-hydroxymethyl-2-methylpyrimidine <=> ADP + 4-Amino-2-methyl-5-(phosphooxymethyl)pyrimidine (R03471, EC 2.7.1.49). Catalysed by hydroxymethylpyrimidine/phosphomethylpyrimidine kinase: thiD (FJQ98_21735).
3. 4-Amino-2-methyl-5-(phosphooxymethyl)pyrimidine <=> 4-Amino-5-hydroxymethyl-2-methylpyrimidine diphosphate. ATP + 4-Amino-2-methyl-5-(phosphooxymethyl)pyrimidine <=> ADP + 4-Amino-5-hydroxymethyl-2-methylpyrimidine diphosphate (R04509, EC 2.7.4.7). Catalysed by hydroxymethylpyrimidine/phosphomethylpyrimidine kinase: thiD.
4. 4-Amino-5-hydroxymethyl-2-methylpyrimidine diphosphate + 4-Methyl-5-(2-phosphooxyethyl)thiazole <=> Thiamin monophosphate. 4-Amino-5-hydroxymethyl-2-methylpyrimidine diphosphate + 4-Methyl-5-(2-phosphooxyethyl)thiazole <=> Diphosphate + Thiamin monophosphate (R03223, EC 2.5.1.3). Catalysed by thiamine-phosphate pyrophosphorylase: FJQ98_21740.

[Reaction sequence 29]
1. L-Glutamate <=> L-Glutamyl 5-phosphate. ATP + L-Glutamate <=> ADP + L-Glutamyl 5-phosphate (R00239, EC 2.7.2.11). Catalysed by glutamate 5-kinase: FJQ98_09730.
2. L-Glutamyl 5-phosphate <=> L-Glutamate 5-semialdehyde. L-Glutamate 5-semialdehyde + Orthophosphate + NADP+ <=> L-Glutamyl 5-phosphate + NADPH + H+ (R03313, EC 1.2.1.41). Catalysed by glutamate-5-semialdehyde dehydrogenase: FJQ98_09725.
3. L-Glutamate 5-semialdehyde <=> (S)-1-Pyrroline-5-carboxylate. L-Glutamate 5-semialdehyde <=> (S)-1-Pyrroline-5-carboxylate + H2O (R03314). Non-enzymatic.
4. (S)-1-Pyrroline-5-carboxylate <=> L-Proline. L-Proline + NADP+ <=> (S)-1-Pyrroline-5-carboxylate + NADPH + H+ (R01251, EC 1.5.1.2). Catalysed by pyrroline-5-carboxylate reductase: proC (FJQ98_17290), proC (FJQ98_18940).

[Reaction sequence 30]
1. Pyruvate + Thiamin diphosphate => 2-(alpha-Hydroxyethyl)thiamine diphosphate. Pyruvate + Thiamin diphosphate <=> 2-(alpha-Hydroxyethyl)thiamine diphosphate + CO2 (R00014, EC 1.2.4.1, 2.2.1.6). Catalysed by pyruvate dehydrogenase E1 component subunit alpha: pdhA (FJQ98_05200); pyruvate dehydrogenase E1 component subunit beta: FJQ98_05205; acetolactate synthase I/II/III large subunit: FJQ98_13550, FJQ98_15180, ilvB (FJQ98_17055); acetolactate synthase I/III small subunit: ilvN (FJQ98_17050).
2. 2-(alpha-Hydroxyethyl)thiamine diphosphate + Enzyme N6-(lipoyl)lysine <=> [Dihydrolipoyllysine-residue acetyltransferase] S-acetyldihydrolipoyllysine + Thiamin diphosphate (R03270, EC 1.2.4.1). Catalysed by pyruvate dehydrogenase E1 component subunit alpha: pdhA; pyruvate dehydrogenase E1 component subunit beta: FJQ98_05205.
3. [Dihydrolipoyllysine-residue acetyltransferase] S-acetyldihydrolipoyllysine => Acetyl-CoA + Enzyme N6-(dihydrolipoyl)lysine. Acetyl-CoA + Enzyme N6-(dihydrolipoyl)lysine <=> CoA + [Dihydrolipoyllysine-residue acetyltransferase] S-acetyldihydrolipoyllysine (R02569, EC 2.3.1.12). Catalysed by pyruvate dehydrogenase E2 component (dihydrolipoyllysine-residue acetyltransferase): FJQ98_05210, FJQ98_26135.
  Alternative to steps 1-3: Pyruvate <=> Acetyl-CoA. Pyruvate + CoA + NAD+ <=> Acetyl-CoA + CO2 + NADH + H+ (R00209, EC 1.2.1.104). Catalysed by pyruvate dehydrogenase E1 component subunit alpha: pdhA; pyruvate dehydrogenase E1 component subunit beta: FJQ98_05205; dihydrolipoyl dehydrogenase: lpdA; pyruvate dehydrogenase E2 component (dihydrolipoyllysine-residue acetyltransferase): FJQ98_05210, FJQ98_26135. Alternatively: 2 Reduced ferredoxin + Acetyl-CoA + CO2 + 2 H+ <=> 2 Oxidized ferredoxin + Pyruvate + CoA (R01196, EC 1.2.7.11). Catalysed by 2-oxoglutarate/2-oxoacid ferredoxin oxidoreductase subunit alpha: FJQ98_06565; 2-oxoglutarate/2-oxoacid ferredoxin oxidoreductase subunit beta: FJQ98_06570.
4. Enzyme N6-(dihydrolipoyl)lysine <=> Enzyme N6-(lipoyl)lysine. Reaction R07618 (lpdA), as in step 6 of reaction sequence 2.

[Reaction sequence 31]
1. Phosphatidate <=> CDP-diacylglycerol. CTP + Phosphatidate <=> Diphosphate + CDP-diacylglycerol (R01799, EC 2.7.7.41). Catalysed by phosphatidate cytidylyltransferase: FJQ98_06285.
2. CDP-diacylglycerol <=> Phosphatidylserine. CDP-diacylglycerol + L-Serine <=> CMP + Phosphatidylserine (R01800, EC 2.7.8.8). Catalysed by CDP-diacylglycerol---serine O-phosphatidyltransferase: pssA (FJQ98_19835).
3. Phosphatidylserine <=> Phosphatidylethanolamine. Phosphatidylserine <=> Phosphatidylethanolamine + CO2 (R02055, EC 4.1.1.65). Catalysed by phosphatidylserine decarboxylase: FJQ98_19830.

[Reaction sequence 32]
1. Carbamoyl phosphate + L-Ornithine <=> L-Citrulline. Carbamoyl phosphate + L-Ornithine <=> Orthophosphate + L-Citrulline (R01398, EC 2.1.3.3). Catalysed by ornithine carbamoyltransferase: argF (FJQ98_21460).
2. L-Citrulline + L-Aspartate <=> N-(L-Arginino)succinate. ATP + L-Citrulline + L-Aspartate <=> AMP + Diphosphate + N-(L-Arginino)succinate (R01954, EC 6.3.4.5). Catalysed by argininosuccinate synthase: FJQ98_17270.
3. N-(L-Arginino)succinate <=> L-Arginine + Fumarate. N-(L-Arginino)succinate <=> Fumarate + L-Arginine (R01086, EC 4.3.2.1). Catalysed by argininosuccinate lyase: argH (FJQ98_00730), argH (FJQ98_17265).

[Reaction sequence 33]
1. L-Serine <=> O-Acetyl-L-serine. L-Serine + Acetyl-CoA <=> O-Acetyl-L-serine + CoA (R00586, EC 2.3.1.30). Catalysed by serine O-acetyltransferase: cysE (FJQ98_25735).
2. O-Acetyl-L-serine + Hydrogen sulfide <=> L-Cysteine. O-Acetyl-L-serine + Hydrogen sulfide <=> L-Cysteine + Acetate (R00897, EC 2.5.1.47). Catalysed by cysteine synthase: cysK (FJQ98_00505).

[Reaction sequence 34]
1. UDP-glucose <=> UDP-alpha-D-galactose (R00291, EC 5.1.3.2). Catalysed by UDP-glucose 4-epimerase: galE (FJQ98_04030).
2. UDP-alpha-D-galactose <=> UDP-alpha-D-galactofuranose (R00505, EC 5.4.99.9). Catalysed by UDP-galactopyranose mutase: glf (FJQ98_04110).

[Reaction sequence 35 (genes listed for only part of it)]
1. Palmitoyl-CoA <=> trans-Hexadec-2-enoyl-CoA. Palmitoyl-CoA + FAD <=> trans-Hexadec-2-enoyl-CoA + FADH2 (R01279, EC 1.3.8.7). Catalysed by acyl-CoA dehydrogenase: FJQ98_02165, FJQ98_07475, FJQ98_14880.
2. trans-Hexadec-2-enoyl-CoA <=> (S)-3-Hydroxyhexadecanoyl-CoA. (S)-3-Hydroxyhexadecanoyl-CoA <=> trans-Hexadec-2-enoyl-CoA + H2O (R04738, EC 4.2.1.17). Catalysed by enoyl-CoA hydratase: FJQ98_13340, FJQ98_21305.
3. (S)-3-Hydroxyhexadecanoyl-CoA <=> 3-Oxopalmitoyl-CoA. Reaction R04737. No gene is listed for this step.
4. 3-Oxopalmitoyl-CoA <=> Tetradecanoyl-CoA + Acetyl-CoA. Tetradecanoyl-CoA + Acetyl-CoA <=> CoA + 3-Oxopalmitoyl-CoA (R03991, EC 2.3.1.16). Catalysed by acetyl-CoA acyltransferase: FJQ98_08430.
5. Tetradecanoyl-CoA <=> trans-Tetradec-2-enoyl-CoA. Tetradecanoyl-CoA + FAD <=> trans-Tetradec-2-enoyl-CoA + FADH2 (R03990, EC 1.3.8.7). Catalysed by acyl-CoA dehydrogenase: FJQ98_02165, FJQ98_07475, FJQ98_14880.
6. trans-Tetradec-2-enoyl-CoA <=> (S)-3-Hydroxytetradecanoyl-CoA. (S)-3-Hydroxytetradecanoyl-CoA <=> trans-Tetradec-2-enoyl-CoA + H2O (R04740, EC 4.2.1.17). Catalysed by enoyl-CoA hydratase: FJQ98_13340, FJQ98_21305.
7. (S)-3-Hydroxytetradecanoyl-CoA <=> 3-Oxotetradecanoyl-CoA. Reaction R04739. No gene is listed for this step.
8. 3-Oxotetradecanoyl-CoA <=> Lauroyl-CoA + Acetyl-CoA. Lauroyl-CoA + Acetyl-CoA <=> CoA + 3-Oxotetradecanoyl-CoA (R03858, EC 2.3.1.16). Catalysed by acetyl-CoA acyltransferase: FJQ98_08430.
9. Lauroyl-CoA <=> 2-trans-Dodecenoyl-CoA. Lauroyl-CoA + FAD <=> 2-trans-Dodecenoyl-CoA + FADH2 (R03857, EC 1.3.8.7). Catalysed by acyl-CoA dehydrogenase: FJQ98_02165, FJQ98_07475, FJQ98_14880.
10. 2-trans-Dodecenoyl-CoA <=> (S)-3-Hydroxydodecanoyl-CoA. (S)-3-Hydroxydodecanoyl-CoA <=> 2-trans-Dodecenoyl-CoA + H2O (R04170, EC 4.2.1.17). Catalysed by enoyl-CoA hydratase: FJQ98_13340, FJQ98_21305.
11. (S)-3-Hydroxydodecanoyl-CoA <=> 3-Oxododecanoyl-CoA. Reaction R04741. No gene is listed for this step.
12. 3-Oxododecanoyl-CoA <=> Decanoyl-CoA + Acetyl-CoA. Decanoyl-CoA + Acetyl-CoA <=> CoA + 3-Oxododecanoyl-CoA (R04742, EC 2.3.1.16). Catalysed by acetyl-CoA acyltransferase: FJQ98_08430.
13. Decanoyl-CoA <=> trans-Dec-2-enoyl-CoA. Decanoyl-CoA + FAD <=> trans-Dec-2-enoyl-CoA + FADH2 (R04754, EC 1.3.8.7). Catalysed by acyl-CoA dehydrogenase: FJQ98_02165, FJQ98_07475, FJQ98_14880.
14. trans-Dec-2-enoyl-CoA <=> (S)-Hydroxydecanoyl-CoA. (S)-Hydroxydecanoyl-CoA <=> trans-Dec-2-enoyl-CoA + H2O (R04744, EC 4.2.1.17). Catalysed by enoyl-CoA hydratase: FJQ98_13340, FJQ98_21305.

This pathway is Metabolic pathways - Lysinibacillus agricola.
KEGG pathway lagr01100
